Histidine metabolism in Bacillus thuringiensis serovar kurstaki str. HD73
Subsystem of Path2Models BMID000000142087, a genome-scale metabolic model of Bacillus thuringiensis serovar kurstaki str. HD73. It holds 16 reactions and 18 genes.
The model assigns no subsystems; reactions are grouped by the KEGG pathway of their KEGG reaction, so a group may be only a fragment of its pathway. Arrows are two-way because the pipeline did not curate directions.

reaction | equation | compartment | EC | gene rule | PMID
4-imidazolone-5-propanoate amidohydrolase | H(+) + H2O + 4-Imidazolone-5-propanoate ⇌ H(+) + N-formimidoyl-L-glutamate(1-) | intracellular | 3.5.2.7 | HD73_3936 | -
N-Formimino-L-glutamate formiminohydrolase | H2O + N-formimidoyl-L-glutamate(1-) ⇌ formamide + L-glutamate | intracellular | 3.5.3.8 | HD73_3935 | -
5-Amino-2-oxopentanoate:2-oxoglutarate aminotransferase | 3-(imidazol-4-yl)-2-oxopropyl phosphate(2-) + L-glutamate ⇌ L-histidinol phosphate(1-) + 2-oxoglutarate | intracellular | 2.6.1.9 | HD73_1748 or HD73_3029 | -
L-Histidinol-phosphate phosphohydrolase | L-histidinol(1+) + phosphate ⇌ L-histidinol phosphate(1-) + H2O | intracellular | 3.1.3.15 | HD73_1643 | -
R04558 | H(+) + D-erythro-1-(imidazol-4-yl)glycerol 3-phosphate(2-) + 5-amino-1-(5-phospho-D-ribosyl)imidazole-4-carboxamide(2-) + L-glutamate ⇌ 5-[(5-phospho-1-deoxy-D-ribulos-1-ylimino)methylamino]-1-(5-phospho-D-ribosyl)imidazole-4-carboxamide + L-glutamine zwitterion | intracellular | 2.4.2.-, 4.1.3.- | HD73_1640 or HD73_1638 | -
N-(5'-Phospho-D-ribosylformimino)-5-amino-1- (5''-phospho-D-ribosyl)-4-imidazolecarboxamide ketol-isomerase | 1-(5-phospho-D-ribosyl)-5-[(5-phospho-D-ribosylamino)methylideneamino]imidazole-4-carboxamide(4-) ⇌ 5-[(5-phospho-1-deoxy-D-ribulos-1-ylimino)methylamino]-1-(5-phospho-D-ribosyl)imidazole-4-carboxamide | intracellular | 5.3.1.16 | HD73_1639 | -
5-Formiminotetrahydrofolate:L-glutamate N-formiminotransferase | L-glutamate + 5-formimidoyltetrahydrofolate(2-) ⇌ N-formimidoyl-L-glutamate(1-) + (6S)-5,6,7,8-tetrahydrofolate | intracellular | 2.1.2.5, 4.3.1.4 | HD73_3935 | -
4,5-Dihydro-4-oxo-5-imidazolepropanoate hydro-lyase | H(+) + 4-Imidazolone-5-propanoate ⇌ H(+) + H2O + trans-urocanate | intracellular | 4.2.1.49 | HD73_3937 | -
L-histidine ammonia-lyase (urocanate-forming) | NH4(+) + trans-urocanate ⇌ L-histidine zwitterion | intracellular | 4.3.1.3 | HD73_3938 | -
L-histidinal:NAD+ oxidoreductase | H2O + L-histidinal + NAD(+) ⇌ 2 H(+) + NADH(2-) + L-histidine zwitterion | intracellular | 1.1.1.23 | HD73_1636 | -
L-Histidinol:NAD+ oxidoreductase | H(+) + NADH(2-) + L-histidinal ⇌ L-histidinol(1+) + NAD(+) | intracellular | 1.1.1.23 | HD73_1636 | -
N-Methylhistamine:oxygen oxidoreductase (deaminating) (copper-containing) | H2O + N(tele)-methylhistaminium + dioxygen ⇌ NH4(+) + hydrogen peroxide + 1-methylimidazole-4-acetaldehyde | intracellular | 1.4.3.4 | HD73_2089 or HD73_2188 | -
1-(5-phospho-D-ribosyl)-ATP:diphosphate phospho-alpha-D-ribosyl-transferase | ATP + 5-phosphoribosyl diphosphate ⇌ diphosphate(3-) + 1-(5-phospho-D-ribosyl)-ATP | intracellular | 2.4.2.17 | HD73_1634 or HD73_1635 | -
Phosphoribosyl-ATP pyrophosphohydrolase | H(+) + diphosphate(3-) + 1-(5-phosphoribosyl)-5'-AMP ⇌ 1-(5-phospho-D-ribosyl)-ATP + H2O | intracellular | 3.6.1.31 | HD73_1642 | -
D-erythro-1-(Imidazol-4-yl)glycerol 3-phosphate hydro-lyase | 3-(imidazol-4-yl)-2-oxopropyl phosphate(2-) + H2O ⇌ D-erythro-1-(imidazol-4-yl)glycerol 3-phosphate(2-) | intracellular | 4.2.1.19 | HD73_1637 | -
1-(5-phospho-D-ribosyl)-AMP 1,6-hydrolase | 1-(5-phospho-D-ribosyl)-5-[(5-phospho-D-ribosylamino)methylideneamino]imidazole-4-carboxamide(4-) ⇌ 1-(5-phosphoribosyl)-5'-AMP + H2O | intracellular | 3.5.4.19 | HD73_1641 | -

Genes: HD73_3935, HD73_3936, HD73_3937, HD73_3938, HD73_2089, HD73_2188, HD73_1634, HD73_1635, HD73_1636, HD73_1643, HD73_1748, HD73_3029, HD73_1637, HD73_1639, HD73_1641, HD73_1642, HD73_1640, HD73_1638